One subsystem of AGORA2 Bifidobacterium animalis lactis Bi 07, a genome-scale metabolic model of Bifidobacterium animalis lactis Bi 07, version 2.01: 5 reactions.

1. Cobinamide adenyltransferase, EC 2.5.1.17
   ATP + Cobinamide + H+ ⇌ Adenosyl cobinamide + triphosphate(5-)  (cytosol)
   MetaNetX MNXR81868

2. Adenosyl cobinamide kinase, EC 2.7.1.156
   Adenosyl cobinamide + ATP → Adenosyl cobinamide phosphate + ADP + H+  (cytosol)
   MetaNetX MNXR81559

3. Adenosyl cobinamide phosphate guanyltransferase, EC 2.7.1.156
   Adenosyl cobinamide phosphate + GTP + H+ → Adenosine-GDP-cobinamide + Diphosphate  (cytosol)
   MetaNetX MNXR356

4. Adenosylcobalamin 5-phosphate synthase, EC 3.1.3.73
   Adenosine-GDP-cobinamide + N1-(alpha-D-ribosyl)-5,6-dimethylbenzimidazole → Adenosylcobalamin + GMP + H+  (cytosol)
   MetaNetX MNXR81563

5. alpha-ribazole 5-phosphate phosphatase, EC 3.1.3.-
   N1-(5-Phospho-alpha-D-ribosyl)-5,6-dimethylbenzimidazole + H2O → phosphate + N1-(alpha-D-ribosyl)-5,6-dimethylbenzimidazole  (cytosol)
   MetaNetX MNXR4671

Subsystem: Vitamin B12 metabolism